SRR9219985.asm1 (Gibbons-Lab/2021_microbiome_course_data): Oxidative Phosphorylation
Organism: an organism or community that the file does not name
60 reactions and 120 genes.
The model file names no subsystems; reactions are grouped by the subsystem or pathway that their identifiers have in BiGG, VMH, KEGG or MetaCyc, so a group may be only a fragment of its pathway.

- ADP [cytosol] + 4 H+ [periplasm] + Phosphate [cytosol] <-> ATP [cytosol] + H2O [cytosol] + 3 H+ [cytosol]. ATP synthase (four protons for one ATP) (periplasm) (EC 3.6.3.14), encoded by (k141_23_10 and k141_23_11 and k141_23_12 and k141_23_13 and k141_23_14 and k141_23_15 and k141_23_16 and k141_23_9) or (k141_23_10 and k141_23_11 and k141_23_12 and k141_23_13 and k141_23_14 and k141_23_15 and k141_23_16 and k141_23_8 and k141_23_9).
- ATP [cytosol] + Calcium [extracellular space] + H2O [cytosol] -> ADP [cytosol] + Calcium [cytosol] + H+ [cytosol] + Phosphate [cytosol]. Calcium transport via ABC system (EC 3.6.3.8), encoded by k141_54_112.
- 2 Ferrocytochrome c C42H53FeN8O6S2 + 0.5 O2 -> 2 Ferricytochrome c C42H52FeN8O6S2 + H2O in the cytosol. CYO1b, encoded by k141_48_61 and k141_48_62.
- 2 H+ [cytosol] + 0.5 O2 [cytosol] + Ubiquinol-8 [cytosol] -> H2O [cytosol] + 2 H+ [extracellular space] + Ubiquinone-8 [cytosol]. Cytochrome oxidase bd (ubiquinol-8: 2 protons), encoded by k141_251_177 or (k141_251_177 and k141_65_22) or (k141_0_69 and k141_251_177 and k141_48_60 and k141_48_61 and k141_48_62 and k141_48_63 and k141_48_64) or (k141_251_176 and k141_251_177 and k141_48_60 and k141_48_61 and k141_48_62 and k141_48_63 and k141_48_64).
- 2 H+ [cytosol] + 0.5 O2 [cytosol] + Ubiquinol-8 [cytosol] -> H2O [cytosol] + 2 H+ [periplasm] + Ubiquinone-8 [cytosol]. Cytochrome oxidase bd (ubiquinol-8: 2 protons) (periplasm), encoded by (k141_0_69 and k141_0_70) or (k141_0_69 and k141_251_177) or (k141_251_176 and k141_251_177) or (k141_251_176 and k141_251_177 and k141_251_178).
- 4 H+ [cytosol] + 0.5 O2 [cytosol] + Ubiquinol-8 [cytosol] -> H2O [cytosol] + 4 H+ [periplasm] + Ubiquinone-8 [cytosol]. Cytochrome oxidase bo3 (ubiquinol-8: 4 protons) (periplasm), encoded by k141_48_60 and k141_48_61 and k141_48_62 and k141_48_63.
- 2 Ferrocytochrome c C42H53FeN8O6S2 [cytosol] + 2 H+ [cytosol] + 0.5 O2 [cytosol] -> 2 Ferricytochrome c C42H52FeN8O6S2 [cytosol] + H2O [cytosol] + 2 H+ [periplasm]. Cytochrome c oxidase aa3  2 protons1 electron    periplasm, encoded by k141_48_61 and k141_48_62.
- Formate [periplasm] + 2 H+ [cytosol] + Ubiquinone-8 [cytosol] -> CO2 [periplasm] + H+ [periplasm] + Ubiquinol-8 [cytosol]. Formate dehydrogenase (quinone-8) (periplasm), encoded by (k141_109_22 and k141_109_23) or (k141_109_22 and k141_109_23 and k141_109_24) or (k141_109_22 and k141_109_23 and k141_59_63) or (k141_59_63 and k141_59_64 and k141_59_65).
- Formate [periplasm] + 2 H+ [cytosol] + Ubiquinone-8 [cytosol] -> CO2 [cytosol] + H+ [periplasm] + Ubiquinol-8 [cytosol]. Formate dehydrogenase (quinone-8) (periplasm) (EC 1.2.2.1), encoded by (k141_109_22 and k141_109_23 and k141_109_24) or (k141_59_63 and k141_59_64 and k141_59_65).
- Glycerol 3-phosphate + Ubiquinone-8 -> Dihydroxyacetone phosphate + Ubiquinol-8 in the cytosol. Glycerol-3-phosphate dehydrogenase (ubiquinone-8), encoded by k141_144_85 or (k141_278_7 and k141_278_8) or (k141_278_7 and k141_278_8 and k141_278_9).
- D-Glucose [periplasm] + H2O [periplasm] + Ubiquinone-8 [cytosol] -> D-Gluconate [periplasm] + H+ [periplasm] + Ubiquinol-8 [cytosol]. Glucose dehydrogenase (ubiquinone-8 as acceptor) (periplasm), encoded by k141_149_239 or k141_269_68.
- Hydrogen [cytosol] + 2 H+ [cytosol] + Ubiquinone-8 [cytosol] -> 2 H+ [periplasm] + Ubiquinol-8 [cytosol]. Hydrogenase (ubiquinone-8: 2 protons) (periplasm), encoded by (k141_0_63 and k141_0_64) or (k141_39_67 and k141_39_70) or (k141_0_63 and k141_0_64 and k141_0_65) or (k141_39_67 and k141_39_68 and k141_39_69 and k141_39_70) or (k141_156_4 and k141_156_5 and k141_156_6 and k141_156_7 and k141_156_8 and k141_156_9) or (k141_156_4 and k141_156_5 and k141_156_7 and k141_156_8 and k141_156_9 and k141_70_24).
- D-Lactate + Ubiquinone-8 -> Pyruvate + Ubiquinol-8 in the cytosol. D-lactate dehydrogenase, encoded by k141_103_6 or (k141_68_34 and k141_68_35 and k141_68_36).
- H2O + Pyruvate + Ubiquinone-8 -> Acetate + CO2 + Ubiquinol-8 in the cytosol. Pyruvate oxidase, encoded by k141_269_104.
- L-Lactate + Ubiquinone-8 -> Pyruvate + Ubiquinol-8 in the cytosol. L-Lactate dehydrogenase (ubiquinone) (EC 1.1.2.3), encoded by k141_232_74 or (k141_132_2 and k141_132_3 and k141_132_4).
- 4 H+ [cytosol] + Nicotinamide adenine dinucleotide - reduced [cytosol] + Ubiquinone-8 [cytosol] -> 3 H+ [periplasm] + Nicotinamide adenine dinucleotide [cytosol] + Ubiquinol-8 [cytosol]. NADH dehydrogenase (ubiquinone-8 & 3 protons) (periplasm) (EC 1.6.5.3), encoded by (k141_42_29 and k141_42_30 and k141_42_31 and k141_42_32 and k141_42_33 and k141_42_34 and k141_42_36 and k141_42_37 and k141_42_38 and k141_42_39 and k141_42_40) or (k141_42_28 and k141_42_29 and k141_42_30 and k141_42_31 and k141_42_32 and k141_42_33 and k141_42_34 and k141_42_35 and k141_42_36 and k141_42_37 and k141_42_38 and k141_42_39 and k141_42_40).
- H+ + Nicotinamide adenine dinucleotide - reduced + Ubiquinone-8 -> Nicotinamide adenine dinucleotide + Ubiquinol-8 in the cytosol. NADH dehydrogenase (ubiquinone-8 ), encoded by k141_149_162 or k141_23_34 or k141_276_149 or k141_276_51 or k141_42_28 or k141_65_8 or (k141_109_100 and k141_42_28 and k141_42_29 and k141_42_30 and k141_42_31 and k141_42_32 and k141_42_33 and k141_42_34 and k141_42_35 and k141_42_36 and k141_42_37 and k141_42_38 and k141_42_39 and k141_42_40) or (k141_276_51 and k141_42_28 and k141_42_29 and k141_42_30 and k141_42_31 and k141_42_32 and k141_42_33 and k141_42_34 and k141_42_35 and k141_42_36 and k141_42_37 and k141_42_38 and k141_42_39 and k141_42_40).
- H+ + Nicotinamide adenine dinucleotide phosphate - reduced + Ubiquinone-8 -> Nicotinamide adenine dinucleotide phosphate + Ubiquinol-8 in the cytosol. NADPH Quinone Reductase (Ubiquinone-8), encoded by k141_39_38 or k141_65_8 or k141_83_27.
- Nicotinamide adenine dinucleotide + Nicotinamide adenine dinucleotide phosphate - reduced -> Nicotinamide adenine dinucleotide - reduced + Nicotinamide adenine dinucleotide phosphate in the cytosol. NAD transhydrogenase (EC 1.6.1.1, 1.6.1.2, 1.6.1.3), encoded by k141_109_100 or k141_177_17 or (k141_177_17 and k141_177_18).
- 2 H+ [cytosol] + Nitrate [cytosol] + Ubiquinol-8 [cytosol] -> H2O [cytosol] + 2 H+ [extracellular space] + Nitrite [cytosol] + Ubiquinone-8 [cytosol]. Nitrate reductase (Ubiquinol-8), encoded by k141_175_43 or (k141_59_53 and k141_59_55 and k141_59_56).
- 5 H+ + 3 Nicotinamide adenine dinucleotide - reduced + Nitrite -> 2 H2O + 3 Nicotinamide adenine dinucleotide + Ammonium in the cytosol. Nitrite Reductase (NADH) (EC 1.7.1.15, 1.7.1.4), encoded by k141_144_29 or (k141_144_29 and k141_144_30).
- 2 H+ [cytosol] + Nitrate [cytosol] + Ubiquinol-8 [cytosol] -> H2O [cytosol] + 2 H+ [periplasm] + Nitrite [cytosol] + Ubiquinone-8 [cytosol]. Nitrate reductase (Ubiquinol-8) (periplasm), encoded by (k141_175_43 and k141_175_44 and k141_175_45 and k141_175_46) or (k141_59_53 and k141_59_54 and k141_59_55 and k141_59_56).
- ATP + Phosphate -> ADP + Diphosphate in the cytosol. Polyphosphate kinase, encoded by k141_70_9.
- ATP + Diphosphate -> ADP + Inorganic triphosphate in the cytosol. Polyphosphate kinase, encoded by k141_70_9.
- 2 O2 + Ubiquinol-8 -> 2 H+ + 2 Superoxide anion + Ubiquinone-8 in the cytosol. Quinol monooxygenase (Ubiquinol-8), encoded by k141_39_37.
- Flavin adenine dinucleotide reduced + Ubiquinone-8 -> Flavin adenine dinucleotide oxidized + Ubiquinol-8 in the cytosol. Succinate dehyrdogenase, encoded by k141_149_158 or (k141_251_148 and k141_251_149 and k141_251_150 and k141_251_151).
- Ubiquinone-8 + Succinate -> Fumarate + Ubiquinol-8 in the cytosol. Succinate dehydrogenase (irreversible), encoded by (k141_251_150 and k141_251_151) or (k141_251_148 and k141_251_150 and k141_251_151) or (k141_251_148 and k141_251_149 and k141_251_150 and k141_251_151).
- Ubiquinol-8 [cytosol] + Tetrathionate [periplasm] -> 2 H+ [periplasm] + Ubiquinone-8 [cytosol] + 2 Thiosulfate [periplasm]. Tetrathionate Dehydrogenase ubiquinone 8  periplasm, encoded by k141_177_34 and k141_215_52.
- 2 H+ [periplasm] + Menaquinol 8 [cytosol] + Thiosulfate [periplasm] -> Hydrogen sulfide [periplasm] + 2 H+ [cytosol] + Menaquinone 8 [cytosol] + Sulfite [periplasm]. Thiosulfate Dehydrogenase menaquinone 8  periplasm, encoded by k141_210_52 and k141_210_53 and k141_65_15.
- Formate [periplasm] + 2 H+ [cytosol] + Menaquinone 8 [cytosol] -> CO2 [periplasm] + H+ [periplasm] + Menaquinol 8 [cytosol]. Formate Dehydrogenase (menaquinone-8) (periplasm), encoded by (k141_109_22 and k141_109_23) or (k141_109_22 and k141_109_23 and k141_109_24) or (k141_109_22 and k141_109_23 and k141_59_63) or (k141_59_63 and k141_59_64 and k141_59_65).
- 2 H+ [cytosol] + Menaquinol 8 [cytosol] + 0.5 O2 [cytosol] -> H2O [cytosol] + 2 H+ [periplasm] + Menaquinone 8 [cytosol]. Cytochrome oxidase bd (menaquinol-8: 2 protons) (periplasm), encoded by (k141_0_69 and k141_0_70) or (k141_251_176 and k141_251_177) or (k141_251_176 and k141_251_177 and k141_65_22 and k141_65_23).
- Formate [periplasm] + 2 H+ [cytosol] + Menaquinone 8 [cytosol] -> CO2 [cytosol] + H+ [periplasm] + Menaquinol 8 [cytosol]. Formate Dehydrogenase (menaquinone-8) (periplasm) (EC 1.2.2.1), encoded by (k141_109_22 and k141_109_23 and k141_109_24) or (k141_59_63 and k141_59_64 and k141_59_65).
- Dimethyl sulfoxide [periplasm] + Menaquinol 8 [cytosol] -> Dimethyl sulfide [periplasm] + H2O [periplasm] + Menaquinone 8 [cytosol]. Dimethyl sulfoxide reductase (Menaquinol 8) (periplasm), encoded by k141_177_31 or k141_210_257 or (k141_210_257 and k141_210_258) or (k141_65_14 and k141_65_15) or (k141_177_30 and k141_177_32 and k141_65_14) or (k141_65_13 and k141_65_14 and k141_65_15).
- Glycerol 3-phosphate + Menaquinone 8 -> Dihydroxyacetone phosphate + Menaquinol 8 in the cytosol. Glycerol-3-phosphate dehydrogenase (menaquinone-8), encoded by k141_144_85 or (k141_278_7 and k141_278_8) or (k141_278_7 and k141_278_8 and k141_278_9).
- 2 H+ [cytosol] + Menaquinol 8 [cytosol] + Nitrate [cytosol] -> H2O [cytosol] + 2 H+ [extracellular space] + Menaquinone 8 [cytosol] + Nitrite [cytosol]. Nitrate reductase (Menaquinol-8), encoded by k141_175_43 and k141_59_53 and k141_59_55 and k141_59_56.
- Hydrogen [cytosol] + 2 H+ [cytosol] + Menaquinone 8 [cytosol] -> 2 H+ [periplasm] + Menaquinol 8 [cytosol]. Hydrogenase (menaquinone8: 2 protons) (periplasm), encoded by (k141_0_63 and k141_0_64) or (k141_39_67 and k141_39_70) or (k141_0_63 and k141_0_64 and k141_0_65) or (k141_39_67 and k141_39_68 and k141_39_69 and k141_39_70).
- 2 H+ [cytosol] + Menaquinol 8 [cytosol] + Nitrate [cytosol] -> H2O [cytosol] + 2 H+ [periplasm] + Menaquinone 8 [cytosol] + Nitrite [cytosol]. Nitrate reductase (Menaquinol-8) (periplasm), encoded by (k141_175_43 and k141_175_44) or (k141_175_43 and k141_175_44 and k141_175_46) or (k141_175_43 and k141_175_44 and k141_175_45 and k141_175_46) or (k141_59_53 and k141_59_54 and k141_59_55 and k141_59_56).
- L-Lactate + Menaquinone 8 -> Menaquinol 8 + Pyruvate in the cytosol. L-Lactate dehydrogenase (menaquinone) (EC 1.1.2.3), encoded by k141_232_74 or (k141_132_2 and k141_132_3 and k141_132_4).
- Menaquinol 8 + 2 O2 -> 2 H+ + Menaquinone 8 + 2 Superoxide anion in the cytosol. Quinol monooxygenase (menaquinol 8), encoded by k141_39_37.
- H+ + Menaquinone 8 + Nicotinamide adenine dinucleotide - reduced -> Menaquinol 8 + Nicotinamide adenine dinucleotide in the cytosol. NADH dehydrogenase (menaquinone-8 & 0 protons), encoded by k141_149_162 or k141_23_34 or k141_276_149 or k141_276_51 or (k141_156_4 and k141_42_28 and k141_42_29 and k141_42_30 and k141_42_31 and k141_42_32 and k141_42_35 and k141_42_36 and k141_42_38 and k141_42_39) or (k141_109_100 and k141_42_28 and k141_42_29 and k141_42_30 and k141_42_31 and k141_42_32 and k141_42_33 and k141_42_34 and k141_42_35 and k141_42_36 and k141_42_37 and k141_42_38 and k141_42_39 and k141_42_40) or (k141_276_51 and k141_42_28 and k141_42_29 and k141_42_30 and k141_42_31 and k141_42_32 and k141_42_33 and k141_42_34 and k141_42_35 and k141_42_36 and k141_42_37 and k141_42_38 and k141_42_39 and k141_42_40).
- Menaquinol 8 [cytosol] + Tetrathionate [periplasm] -> 2 H+ [periplasm] + Menaquinone 8 [cytosol] + 2 Thiosulfate [periplasm]. Tetrathionate Dehydrogenase menaquinone 8  periplasm, encoded by k141_177_34 and k141_215_52.
- 4 H+ [cytosol] + Menaquinone 8 [cytosol] + Nicotinamide adenine dinucleotide - reduced [cytosol] -> 3 H+ [periplasm] + Menaquinol 8 [cytosol] + Nicotinamide adenine dinucleotide [cytosol]. NADH dehydrogenase (menaquinone-8 & 3 protons) (periplasm) (EC 1.6.5.3), encoded by (k141_42_29 and k141_42_30 and k141_42_31 and k141_42_32 and k141_42_33 and k141_42_34 and k141_42_36 and k141_42_37 and k141_42_38 and k141_42_39 and k141_42_40) or (k141_42_28 and k141_42_29 and k141_42_30 and k141_42_31 and k141_42_32 and k141_42_33 and k141_42_34 and k141_42_35 and k141_42_36 and k141_42_37 and k141_42_38 and k141_42_39 and k141_42_40).
- H+ [periplasm] + Menaquinol 8 [cytosol] + Trimethylamine N-oxide [periplasm] -> H2O [periplasm] + Menaquinone 8 [cytosol] + Trimethylamine [periplasm]. Trimethylamine N-oxide reductase (menaquinol 8) (periplasm), encoded by k141_210_257 or (k141_210_257 and k141_210_258) or (k141_276_156 and k141_276_157).
- H+ + Menaquinone 8 + Nicotinamide adenine dinucleotide phosphate - reduced -> Menaquinol 8 + Nicotinamide adenine dinucleotide phosphate in the cytosol. NADPH Quinone Reductase (Menaquinone-8), encoded by k141_276_149 or k141_39_38 or (k141_42_35 and k141_70_45).
- 2-Demethylmenaquinol 8 [cytosol] + 2 H+ [periplasm] + Thiosulfate [periplasm] -> 2-Demethylmenaquinone 8 [cytosol] + Hydrogen sulfide [periplasm] + 2 H+ [cytosol] + Sulfite [periplasm]. Thiosulfate Dehydrogenase Demethylmenaquinol 8  periplasm, encoded by k141_210_52 and k141_210_53 and k141_65_15.
- 2-Demethylmenaquinone 8 + Glycerol 3-phosphate -> 2-Demethylmenaquinol 8 + Dihydroxyacetone phosphate in the cytosol. Glycerol-3-phosphate dehydrogenase (demethylmenaquinone-8) (EC 1.1.99.5), encoded by (k141_278_7 and k141_278_8) or (k141_278_7 and k141_278_8 and k141_278_9).
- 2-Demethylmenaquinol 8 [cytosol] + Dimethyl sulfoxide [periplasm] -> 2-Demethylmenaquinone 8 [cytosol] + Dimethyl sulfide [periplasm] + H2O [periplasm]. Dimethyl sulfoxide reductase (Demethylmenaquinol 8) (periplasm), encoded by k141_177_31 or k141_210_257 or (k141_210_257 and k141_210_258) or (k141_65_14 and k141_65_15) or (k141_65_13 and k141_65_14 and k141_65_15).
- 2-Demethylmenaquinone 8 [cytosol] + Hydrogen [cytosol] + 2 H+ [cytosol] -> 2-Demethylmenaquinol 8 [cytosol] + 2 H+ [periplasm]. Hydrogenase (Demethylmenaquinone-8: 2 protons) (periplasm) (EC 1.18.99.1), encoded by (k141_0_63 and k141_0_64) or (k141_39_67 and k141_39_70) or (k141_0_63 and k141_0_64 and k141_0_65) or (k141_39_67 and k141_39_68 and k141_39_69 and k141_39_70).
- 2-Demethylmenaquinol 8 [cytosol] + Tetrathionate [periplasm] -> 2-Demethylmenaquinone 8 [cytosol] + 2 H+ [periplasm] + 2 Thiosulfate [periplasm]. Tetrathionate Dehydrogenase Demethylmenaquinol 8 periplasm, encoded by k141_177_34 and k141_215_52.
- 2-Demethylmenaquinone 8 [cytosol] + 4 H+ [cytosol] + Nicotinamide adenine dinucleotide - reduced [cytosol] -> 2-Demethylmenaquinol 8 [cytosol] + 3 H+ [periplasm] + Nicotinamide adenine dinucleotide [cytosol]. NADH dehydrogenase (demethylmenaquinone-8 & 3 protons) (periplasm) (EC 1.6.5.3), encoded by (k141_42_29 and k141_42_30 and k141_42_31 and k141_42_32 and k141_42_33 and k141_42_34 and k141_42_36 and k141_42_37 and k141_42_38 and k141_42_39 and k141_42_40) or (k141_42_28 and k141_42_29 and k141_42_30 and k141_42_31 and k141_42_32 and k141_42_33 and k141_42_34 and k141_42_35 and k141_42_36 and k141_42_37 and k141_42_38 and k141_42_39 and k141_42_40).
- 2-Demethylmenaquinol 8 [cytosol] + H+ [periplasm] + Trimethylamine N-oxide [periplasm] -> 2-Demethylmenaquinone 8 [cytosol] + H2O [periplasm] + Trimethylamine [periplasm]. Trimethylamine N-oxide reductase (demethylmenaquinol 8) (periplasm), encoded by k141_210_257 or (k141_210_257 and k141_210_258) or (k141_276_156 and k141_276_157).
- 2-Demethylmenaquinone 8 + H+ + Nicotinamide adenine dinucleotide - reduced -> 2-Demethylmenaquinol 8 + Nicotinamide adenine dinucleotide in the cytosol. NADH dehydrogenase (demethylmenaquinone-8 & 0 protons), encoded by k141_149_162 or k141_23_34 or k141_276_149 or k141_276_51 or (k141_156_4 and k141_42_28 and k141_42_29 and k141_42_30 and k141_42_31 and k141_42_32 and k141_42_35 and k141_42_36 and k141_42_38 and k141_42_39) or (k141_109_100 and k141_42_28 and k141_42_29 and k141_42_30 and k141_42_31 and k141_42_32 and k141_42_33 and k141_42_34 and k141_42_35 and k141_42_36 and k141_42_37 and k141_42_38 and k141_42_39 and k141_42_40) or (k141_276_51 and k141_42_28 and k141_42_29 and k141_42_30 and k141_42_31 and k141_42_32 and k141_42_33 and k141_42_34 and k141_42_35 and k141_42_36 and k141_42_37 and k141_42_38 and k141_42_39 and k141_42_40).
- 2-Demethylmenaquinone 8 + H+ + Nicotinamide adenine dinucleotide phosphate - reduced -> 2-Demethylmenaquinol 8 + Nicotinamide adenine dinucleotide phosphate in the cytosol. NADPH Quinone Reductase (2-Demethylmenaquinone-8), encoded by k141_39_38.
- 2 H+ [periplasm] + Ubiquinol-8 [cytosol] + Thiosulfate [periplasm] -> Hydrogen sulfide [periplasm] + 2 H+ [cytosol] + Ubiquinone-8 [cytosol] + Sulfite [periplasm]. Thiosulfate Dehydrogenase ubiquinone 8  periplasm, encoded by k141_210_52 and k141_210_53 and k141_65_15.
- 2 H+ [extracellular space] + Nicotinamide adenine dinucleotide - reduced [cytosol] + Nicotinamide adenine dinucleotide phosphate [cytosol] -> 2 H+ [cytosol] + Nicotinamide adenine dinucleotide [cytosol] + Nicotinamide adenine dinucleotide phosphate - reduced [cytosol]. NAD(P) transhydrogenase (EC 1.6.1.1), encoded by k141_109_100.
- 2 H+ [periplasm] + Nicotinamide adenine dinucleotide - reduced [cytosol] + Nicotinamide adenine dinucleotide phosphate [cytosol] -> 2 H+ [cytosol] + Nicotinamide adenine dinucleotide [cytosol] + Nicotinamide adenine dinucleotide phosphate - reduced [cytosol]. NAD(P) transhydrogenase (periplasm) (EC 1.6.1.1), encoded by k141_109_100 or (k141_177_17 and k141_177_18).
- H+ + Nicotinamide adenine dinucleotide phosphate - reduced + Oxidized thioredoxin -> Nicotinamide adenine dinucleotide phosphate + Reduced thioredoxin in the cytosol. Thioredoxin reductase (NADPH) (EC 1.6.4.5, 1.8.1.9), encoded by k141_120_11 or k141_125_17 or k141_24_6 or k141_251_54 or k141_56_9 or k141_65_21 or (k141_120_11 and k141_125_17) or (k141_125_17 and k141_65_21) or (k141_24_6 and k141_65_21).
- Ubiquinol-8 [cytosol] + Trithionate [extracellular space] -> 4 H+ [cytosol] + Ubiquinone-8 [cytosol] + Sulfite [extracellular space] + Thiosulfate [extracellular space]. Trithionate Reductase, encoded by k141_177_34 and k141_215_52.
- L-Carnitine + Crotonobetainyl-CoA <-> L-Carnitinyl-CoA + Crotonobetaine in the cytosol. Crotonobetainyl-CoA: carnitine CoA transferase (EC 2.8.3.21), encoded by k141_149_154.
- L-Carnitinyl-CoA <-> Crotonobetainyl-CoA + H2O in the cytosol. Carnityl-CoA dehydratse (EC 4.2.1.149), encoded by k141_149_152.

Genes: k141_23_10, k141_23_11, k141_23_12, k141_23_13, k141_23_14, k141_23_15, k141_23_16, k141_23_9, k141_23_8, k141_54_112, k141_149_154, k141_149_152, k141_48_61, k141_48_62, k141_251_177, k141_65_22, k141_0_69, k141_48_60, k141_48_63, k141_48_64, k141_251_176, k141_0_70, k141_65_23, k141_251_178, k141_177_31, k141_210_257, k141_210_258, k141_65_14, k141_65_15, k141_177_30, k141_177_32, k141_65_13, k141_109_22, k141_109_23, k141_109_24, k141_59_63, k141_59_64, k141_59_65, k141_144_85, k141_278_7, k141_278_8, k141_278_9, k141_149_239, k141_269_68, k141_0_63, k141_0_64, k141_39_67, k141_39_70, k141_0_65, k141_39_68, k141_39_69, k141_156_4, k141_156_5, k141_156_6, k141_156_7, k141_156_8, k141_156_9, k141_70_24, k141_103_6, k141_68_34, k141_68_35, k141_68_36, k141_232_74, k141_132_2, k141_132_3, k141_132_4, k141_149_162, k141_23_34, k141_276_149, k141_276_51, k141_42_28, k141_42_29, k141_42_30, k141_42_31, k141_42_32, k141_42_35, k141_42_36, k141_42_38, k141_42_39, k141_109_100, k141_42_33, k141_42_34, k141_42_37, k141_42_40, k141_65_8, k141_39_38, k141_83_27, k141_70_45, k141_177_17, k141_177_18, k141_175_43, k141_59_53, k141_59_55, k141_59_56, k141_175_44, k141_175_45, k141_175_46, k141_59_54, k141_144_29, k141_144_30, k141_269_104, k141_70_9, k141_39_37, k141_149_158, k141_251_148, k141_251_149, k141_251_150, k141_251_151, k141_177_34, k141_215_52, k141_276_156, k141_276_157, k141_120_11, k141_125_17, k141_24_6, k141_251_54, k141_56_9, k141_65_21, k141_210_52, k141_210_53